1383068.3 (emmamglass/Bacterial_Pathogens_GENRE_Database): Glycerolipid metabolism
Organism: Campylobacter jejuni subsp. jejuni 00-2544
5 reactions and 8 genes.
The model file names no subsystems; reactions are grouped by the subsystem or pathway that their identifiers have in BiGG, VMH, KEGG or MetaCyc, so a group may be only a fragment of its pathway.
The model names genes by KEGG entries, such as rxy:Rxyl_0854. These are probably homologs, not this organism's own genes.

- Phosphatidylglycerol + Diglucosyl-diacylglycerol <=> Glycerophosphoglycoglycerolipid + 1,2-Diacyl-sn-glycerol in the cytosol. Phosphatidylglycerol:Membrane-Derived-Oligosaccharide-D-Glucose Glycerophosphotransferase (EC 2.7.8.20), encoded by rxy:Rxyl_0854 or pom:MED152_04280.
- UDP-glucose + 1,2-Diacyl-sn-glycerol <=> Glcbeta1->3acyl2Gro + UDP in the cytosol. UDPglucose:1,2-diacylglycerol 3-D-glucosyltransferase (EC 2.4.1.157, 2.4.1.336), encoded by mpz:Marpi_0366.
- ATP + 1,2-Diacyl-sn-glycerol <=> ADP + H+ + 1,2-diacyl-sn-glycerol 3-phosphate in the cytosol. ATP:1,2-diacylglycerol 3-phosphotransferase (EC 2.7.1.107), encoded by apr:Apre_0330 or cjej:N564_00242.
- 1,2-diacyl-sn-glycerol 3-phosphate + CoA + 2 H+ <=> 1-Acyl-sn-glycerol 3-phosphate + Acyl-CoA in the cytosol. Acyl-Coa:1-Acyl-Sn-Glycerol-3-Phosphate 2-O-Acyltransferase (EC 2.3.1.51), encoded by cjej:N564_00503.
- H+ + Glycerol-3-phosphate + Acyl-CoA <=> CoA + 1-Acyl-sn-glycerol 3-phosphate in the cytosol. acyl-CoA:sn-glycerol-3-phosphate 1-O-acyltransferase (EC 2.3.1.15), encoded by cje:Cj0357c or cje:Cj0329c.

Genes: cjej:N564_00503, rxy:Rxyl_0854, pom:MED152_04280, cje:Cj0357c, cje:Cj0329c, mpz:Marpi_0366, apr:Apre_0330, cjej:N564_00242